Aminoacyl-tRNA biosynthesis in Francisella tularensis subsp. novicida
Subsystem of 264.27 (emmamglass/Bacterial_Pathogens_GENRE_Database), a genome-scale metabolic model of Francisella tularensis subsp. novicida. It holds 20 reactions and 30 genes.
The model file names no subsystems; reactions are grouped by the subsystem or pathway that their identifiers have in BiGG, VMH, KEGG or MetaCyc, so a group may be only a fragment of its pathway.
Identifiers like ftw:FTW_0472 are KEGG genes, often of other species, which seem to stand in for this genome's matching genes.

reaction | equation | compartment | EC | gene rule | PMID
rxn06445_c: L-Proline:tRNA(Pro) ligase (AMP-forming) | tRNA(Pro) + L-Proline + ATP ⇌ L-Prolyl-tRNA(Pro) + PPi + AMP + 2 H+ | cytosol | 6.1.1.15 | ftw:FTW_0472 or arh:AHiyo8_14170 | -
rxn06435_c: L-Cysteine:tRNA(Cys) ligase (AMP-forming) | tRNA(Cys) + L-Cysteine + ATP ⇌ L-Cysteinyl-tRNA(Cys) + PPi + AMP + H+ | cytosol | 6.1.1.16 | gdi:GDI2199 or ftw:FTW_0301 | -
rxn30163_c: L-Phenylalanine:tRNA(Ala) ligase (AMP-forming) | L-Phenylalanine + tRNA(Phe) + ATP ⇌ L-Phenylalanyl-tRNA(Phe) + PPi + AMP + H+ | cytosol | 6.1.1.20 | ftn:FTN_0882 or ftn:FTN_0883 | -
rxn34556_c: Alanine---Trna Ligase | tRNA(Ala) + ATP + L-Alanine ⇌ L-Alanyl-tRNA + PPi + AMP + H+ | cytosol | 6.1.1.7 | ftn:FTN_0778 | -
rxn30352_c: Arginyl-tRNA synthetase | tRNA(Arg) + ATP + L-Arginine ⇌ L-Arginyl-tRNA + PPi + AMP + H+ | cytosol | 6.1.1.19 | ftw:FTW_1604 | -
rxn30401_c: Isoleucyl-tRNA synthetase | L-Isoleucine + tRNA(Ile) + ATP ⇌ L-Isoleucyl-tRNA(Ile) + PPi + AMP + H+ | cytosol | 6.1.1.5 | fcf:FNFX1_0434 or gxl:H845_2502 or srg:XF24_00708 or mos:AXE82_03915 | -
rxn30394_c: Histidyl-tRNA synthetase | L-Histidine + tRNA(His) + ATP ⇌ L-Histidyl-tRNA(His) + PPi + AMP + H+ | cytosol | 6.1.1.21 | fta:FTA_1914 | -
rxn35213_c: Glycine:tRNA(Gly) ligase (AMP-forming) | tRNA(Gly) + ATP + Glycine ⇌ Glycyl-tRNA(Gly) + PPi + AMP + H+ | cytosol | 6.1.1.14 | ftn:FTN_0736 or ftn:FTN_0519 | -
rxn06446_c: L-Serine:tRNA(Ser) ligase (AMP-forming) | tRNA(Ser) + ATP + L-Serine ⇌ L-Seryl-tRNA(Ser) + PPi + AMP + 2 H+ | cytosol | 6.1.1.11 | ftd:AS84_21 | -
rxn30167_c: L-Tyrosine:tRNA(Tyr) ligase (AMP-forming) | tRNA(Tyr) + ATP + L-Tyrosine ⇌ L-Tyrosyl-tRNA(Tyr) + PPi + AMP + H+ | cytosol | 6.1.1.1 | mbc:MYB_02065 or fta:FTA_1019 | -
rxn30166_c: L-Threonine:tRNA(Thr) ligase (AMP-forming) | L-Threonine + tRNA(Thr) + ATP ⇌ L-Threonyl-tRNA(Thr) + PPi + AMP + 2 H+ | cytosol | 6.1.1.3 | ftd:AS84_1326 | -
rxn30443_c: L-Tryptophan -tRNA(Trp) ligase (AMP-forming) | tRNA(Trp) + ATP + L-Tryptophan ⇌ L-Tryptophanyl-tRNA(Trp) + PPi + AMP + H+ | cytosol | 6.1.1.2 | ftd:AS84_1006 | -
rxn35534_c: L-Valine:tRNAVal ligase (AMP-forming) | tRNA(Val) + ATP + L-Valine ⇌ L-Valyl-tRNA(Val) + PPi + AMP + H+ | cytosol | 6.1.1.9 | ftd:AS84_496 | -
rxn30164_c: L-Lysine:tRNALys ligase (AMP-forming) | tRNA(Lys) + ATP + L-Lysine ⇌ L-Lysyl-tRNA + PPi + AMP | cytosol | 6.1.1.6 | mek:MSKOL_2551 or ftn:FTN_0168 | -
rxn30168_c: L-Leucine:tRNA(Leu) ligase (AMP-forming) | L-Leucine + tRNA(Leu) + ATP ⇌ L-Leucyl-tRNA + PPi + AMP + H+ | cytosol | 6.1.1.4 | ftn:FTN_0870 | -
rxn30165_c: L-Methionine:tRNAMet ligase (AMP-forming) | tRNA(Met) + ATP + L-Methionine ⇌ PPi + AMP + H+ + L-Methionyl-tRNA | cytosol | 6.1.1.10 | fty:CH70_1607 | -
rxn30161_c: Aspartyl-tRNA synthetase | tRNA(Asp) + ATP + L-Aspartate ⇌ L-Aspartyl-tRNA(Asp) + PPi + AMP + H+ | cytosol | 6.1.1.12, 6.1.1.23 | ftn:FTN_0129 | -
rxn10534_c: Glu-Trna(Gln):L-Glutamine Amido-Ligase(Adp-Forming) | L-Glutamine + Glu-tRNA(Gln) + H2O + ATP ⇌ Gln-tRNA(Gln) + ADP + Phosphate + L-Glutamate + H+ | cytosol | 6.3.5.7 | ftd:AS84_799 or ftd:AS84_801 or ftn:FTN_1690 | -
rxn11595_c: Asp-tRNA(Asn):L-glutamine amido-ligase (ADP-forming) | Asn-tRNA(Asn) + ADP + Phosphate + L-Glutamate + 2 H+ ⇌ Asp-tRNA(Asn) + H2O + ATP + L-Glutamine | cytosol | 6.3.5.6 | ftd:AS84_799 or ftd:AS84_801 or ftn:FTN_1690 | -
rxn06437_c: L-Glutamine:tRNA(Gln) ligase (AMP-forming) | tRNA(Gln) + ATP + L-Glutamine ⇌ Gln-tRNA(Gln) + PPi + AMP + H+ | cytosol | 6.1.1.18 | ftn:FTN_0539 | -

Genes: ftw:FTW_0472, arh:AHiyo8_14170, gdi:GDI2199, ftw:FTW_0301, ftn:FTN_0882, ftn:FTN_0883, ftd:AS84_799, ftd:AS84_801, ftn:FTN_1690, ftn:FTN_0778, ftw:FTW_1604, fcf:FNFX1_0434, gxl:H845_2502, srg:XF24_00708, mos:AXE82_03915, fta:FTA_1914, ftn:FTN_0736, ftn:FTN_0519, ftd:AS84_21, mbc:MYB_02065, fta:FTA_1019, ftd:AS84_1326, ftd:AS84_1006, ftd:AS84_496, mek:MSKOL_2551, ftn:FTN_0168, ftn:FTN_0870, ftn:FTN_0539, fty:CH70_1607, ftn:FTN_0129